AGORA 1.03 Acinetobacter baumannii AB0057: Pyrimidine catabolism
Organism: Acinetobacter baumannii AB0057
11 reactions and 13 genes.

reaction | equation | compartment | EC | gene rule | PMID
Dihydropyrimidinase (5, 6-Dihydrouracil) | 5,6-dihydrouracil + H2O => N-carbamoyl-beta-alaninate + H+ | cytosol | 3.5.2.2 | g.1744.peg.749 or g.1744.peg.1245 or g.1744.peg.764 or g.1744.peg.903 or g.1744.peg.3386 or g.1744.peg.2188 | -
Dihydropyrimidinase (Dihydrothymine) | 5,6-dihydrothymine + H2O => 3-Ureidoisobutyrate + H+ | cytosol | 3.5.2.2 | g.1744.peg.903 or g.1744.peg.764 or g.1744.peg.749 or g.1744.peg.1245 or g.1744.peg.2188 or g.1744.peg.3386 | -
DUTP Diphosphatase | dUTP + H2O => dUMP + H+ + Diphosphate | cytosol | 3.6.1.-, 3.6.1.23, 3.6.1.9 | g.1744.peg.3215 or g.1744.peg.2265 | -
5-Nucleotidase (dUMP) | dUMP + H2O => Deoxyuridine + phosphate | cytosol | 3.1.3.5, 3.1.3.89 | g.1744.peg.1099 or (g.1744.peg.1404 or g.1744.peg.1852) | -
5-Nucleotidase (dCMP) | dCMP + H2O => Deoxycytidine + phosphate | cytosol | 3.1.3.5, 3.1.3.89 | g.1744.peg.1099 | -
Deoxycytidine Deaminase | Deoxycytidine + H2O + H+ => Deoxyuridine + Ammonium | cytosol | 3.5.4.5 | g.1744.peg.2493 | -
5-Nucleotidase (CMP) | CMP + H2O => Cytidine + phosphate | cytosol | 3.1.3.5, 3.1.3.91 | g.1744.peg.1099 | -
Cytidine Deaminase | Cytidine + H2O + H+ => Ammonium + Uridine | cytosol | 3.5.4.5 | g.1744.peg.2493 | -
5-Nucleotidase (dTMP) | dTMP + H2O => phosphate + Thymidine | cytosol | 3.1.3.35, 3.1.3.5, 3.1.3.89 | g.1744.peg.1099 | -
P1,P4-Bis(5-nucleosyl)-tetraphosphate nucleotidohydrolase | H2O + P1,P4-Bis(5-uridyl) tetraphosphate; UppppU <=> 2 H+ + UMP + UTP | cytosol | - | g.1744.peg.453 | -
5-Nucleotidase (UMP) | H2O + UMP => phosphate + Uridine | cytosol | 3.1.3.5 | g.1744.peg.1099 | -

Genes: g.1744.peg.2493, g.1744.peg.749, g.1744.peg.1245, g.1744.peg.764, g.1744.peg.903, g.1744.peg.3386, g.1744.peg.2188, g.1744.peg.3215, g.1744.peg.2265, g.1744.peg.1099, g.1744.peg.1404, g.1744.peg.1852, g.1744.peg.453